Fatty acid biosynthesis - Xanthomonas citri subsp. citri UI6
KEGG pathway xcj00061
Organism: Xanthomonas citri subsp. citri UI6 (Prokaryotes > Bacteria > other Gammaproteobacteria > Xanthomonas)
The steps and any description are KEGG's general ones. This genome's genes are matched to them by orthology.
Class: Metabolism > Lipid metabolism

[Fatty acid biosynthesis, elongation (module M00083, complete in this genome)]
(1) Acetyl-[acyl-carrier protein] + Malonyl-[acyl-carrier protein] => Acetoacetyl-[acp]. Acetyl-[acyl-carrier protein] + Malonyl-[acyl-carrier protein] <=> Acetoacetyl-[acp] + CO2 + Acyl-carrier protein (R04355, EC 2.3.1.179, 2.3.1.41). Catalysed by 3-oxoacyl-[acyl-carrier-protein] synthase I: J158_03786, J158_04217; 3-oxoacyl-[acyl-carrier-protein] synthase II: J158_01260.
(2) Acetoacetyl-[acp] <=> (3R)-3-Hydroxybutanoyl-[acyl-carrier protein]. (3R)-3-Hydroxybutanoyl-[acyl-carrier protein] + NADP+ <=> Acetoacetyl-[acp] + NADPH + H+ (R04533, EC 1.1.1.100). Catalysed by 3-oxoacyl-[acyl-carrier protein] reductase: J158_00196, J158_00503, J158_01258, J158_04222.
(3) (3R)-3-Hydroxybutanoyl-[acyl-carrier protein] <=> But-2-enoyl-[acyl-carrier protein]. (3R)-3-Hydroxybutanoyl-[acyl-carrier protein] <=> But-2-enoyl-[acyl-carrier protein] + H2O (R04428, EC 4.2.1.59). Catalysed by 3-hydroxyacyl-[acyl-carrier protein] dehydratase / trans-2-decenoyl-[acyl-carrier protein] isomerase: J158_03785; 3-hydroxyacyl-[acyl-carrier-protein] dehydratase: J158_01552.
(4) But-2-enoyl-[acyl-carrier protein] <=> Butyryl-[acp]. Butyryl-[acp] + NAD+ <=> But-2-enoyl-[acyl-carrier protein] + NADH + H+ (R04429, EC 1.3.1.9). Catalysed by enoyl-[acyl-carrier protein] reductase / trans-2-enoyl-CoA reductase (NAD+): J158_00254.
(5) Butyryl-[acp] + Malonyl-[acyl-carrier protein] => 3-Oxohexanoyl-[acp]. Butyryl-[acp] + Malonyl-[acyl-carrier protein] <=> 3-Oxohexanoyl-[acp] + CO2 + Acyl-carrier protein (R04952, EC 2.3.1.179, 2.3.1.41). Catalysed by 3-oxoacyl-[acyl-carrier-protein] synthase I: J158_03786, J158_04217; 3-oxoacyl-[acyl-carrier-protein] synthase II: J158_01260.
(6) 3-Oxohexanoyl-[acp] <=> (3R)-3-Hydroxyhexanoyl-[acyl-carrier protein]. (3R)-3-Hydroxyhexanoyl-[acyl-carrier protein] + NADP+ <=> 3-Oxohexanoyl-[acp] + NADPH + H+ (R04953, EC 1.1.1.100). Catalysed by 3-oxoacyl-[acyl-carrier protein] reductase: J158_00196, J158_00503, J158_01258, J158_04222.
(7) (3R)-3-Hydroxyhexanoyl-[acyl-carrier protein] <=> trans-Hex-2-enoyl-[acp]. (3R)-3-Hydroxyhexanoyl-[acyl-carrier protein] <=> trans-Hex-2-enoyl-[acp] + H2O (R04954, EC 4.2.1.59). Catalysed by 3-hydroxyacyl-[acyl-carrier protein] dehydratase / trans-2-decenoyl-[acyl-carrier protein] isomerase: J158_03785; 3-hydroxyacyl-[acyl-carrier-protein] dehydratase: J158_01552.
(8) trans-Hex-2-enoyl-[acp] <=> Hexanoyl-[acp]. Hexanoyl-[acp] + NAD+ <=> trans-Hex-2-enoyl-[acp] + NADH + H+ (R04955, EC 1.3.1.9). Catalysed by enoyl-[acyl-carrier protein] reductase / trans-2-enoyl-CoA reductase (NAD+): J158_00254.
(9) Hexanoyl-[acp] + Malonyl-[acyl-carrier protein] => 3-Oxooctanoyl-[acp]. Hexanoyl-[acp] + Malonyl-[acyl-carrier protein] <=> 3-Oxooctanoyl-[acp] + CO2 + Acyl-carrier protein (R04957, EC 2.3.1.179, 2.3.1.41). Catalysed by 3-oxoacyl-[acyl-carrier-protein] synthase I: J158_03786, J158_04217; 3-oxoacyl-[acyl-carrier-protein] synthase II: J158_01260.
(10) 3-Oxooctanoyl-[acp] <=> (3R)-3-Hydroxyoctanoyl-[acyl-carrier protein]. (3R)-3-Hydroxyoctanoyl-[acyl-carrier protein] + NADP+ <=> 3-Oxooctanoyl-[acp] + NADPH + H+ (R04536, EC 1.1.1.100). Catalysed by 3-oxoacyl-[acyl-carrier protein] reductase: J158_00196, J158_00503, J158_01258, J158_04222.
(11) (3R)-3-Hydroxyoctanoyl-[acyl-carrier protein] <=> trans-Oct-2-enoyl-[acp]. (3R)-3-Hydroxyoctanoyl-[acyl-carrier protein] <=> trans-Oct-2-enoyl-[acp] + H2O (R04537, EC 4.2.1.59). Catalysed by 3-hydroxyacyl-[acyl-carrier protein] dehydratase / trans-2-decenoyl-[acyl-carrier protein] isomerase: J158_03785; 3-hydroxyacyl-[acyl-carrier-protein] dehydratase: J158_01552.
(12) trans-Oct-2-enoyl-[acp] <=> Octanoyl-[acp]. Octanoyl-[acp] + NAD+ <=> trans-Oct-2-enoyl-[acp] + NADH + H+ (R04958, EC 1.3.1.9). Catalysed by enoyl-[acyl-carrier protein] reductase / trans-2-enoyl-CoA reductase (NAD+): J158_00254.
(13) Octanoyl-[acp] + Malonyl-[acyl-carrier protein] => 3-Oxodecanoyl-[acp]. Octanoyl-[acp] + Malonyl-[acyl-carrier protein] <=> 3-Oxodecanoyl-[acp] + CO2 + Acyl-carrier protein (R04960, EC 2.3.1.179, 2.3.1.41). Catalysed by 3-oxoacyl-[acyl-carrier-protein] synthase I: J158_03786, J158_04217; 3-oxoacyl-[acyl-carrier-protein] synthase II: J158_01260.
(14) 3-Oxodecanoyl-[acp] <=> (3R)-3-Hydroxydecanoyl-[acyl-carrier protein]. (3R)-3-Hydroxydecanoyl-[acyl-carrier protein] + NADP+ <=> 3-Oxodecanoyl-[acp] + NADPH (R04534, EC 1.1.1.100). Catalysed by 3-oxoacyl-[acyl-carrier protein] reductase: J158_00196, J158_00503, J158_01258, J158_04222.
(15) (3R)-3-Hydroxydecanoyl-[acyl-carrier protein] <=> trans-Dec-2-enoyl-[acp]. (3R)-3-Hydroxydecanoyl-[acyl-carrier protein] <=> trans-Dec-2-enoyl-[acp] + H2O (R04535, EC 4.2.1.59). Catalysed by 3-hydroxyacyl-[acyl-carrier protein] dehydratase / trans-2-decenoyl-[acyl-carrier protein] isomerase: J158_03785; 3-hydroxyacyl-[acyl-carrier-protein] dehydratase: J158_01552.
(16) trans-Dec-2-enoyl-[acp] <=> Decanoyl-[acp]. Decanoyl-[acp] + NAD+ <=> trans-Dec-2-enoyl-[acp] + NADH + H+ (R04961, EC 1.3.1.9). Catalysed by enoyl-[acyl-carrier protein] reductase / trans-2-enoyl-CoA reductase (NAD+): J158_00254.
(17) Decanoyl-[acp] + Malonyl-[acyl-carrier protein] => 3-Oxododecanoyl-[acp]. Decanoyl-[acp] + Malonyl-[acyl-carrier protein] <=> 3-Oxododecanoyl-[acp] + CO2 + Acyl-carrier protein (R04963, EC 2.3.1.179, 2.3.1.41). Catalysed by 3-oxoacyl-[acyl-carrier-protein] synthase I: J158_03786, J158_04217; 3-oxoacyl-[acyl-carrier-protein] synthase II: J158_01260.
(18) 3-Oxododecanoyl-[acp] <=> (3R)-3-Hydroxydodecanoyl-[acyl-carrier protein]. (3R)-3-Hydroxydodecanoyl-[acyl-carrier protein] + NADP+ <=> 3-Oxododecanoyl-[acp] + NADPH + H+ (R04964, EC 1.1.1.100). Catalysed by 3-oxoacyl-[acyl-carrier protein] reductase: J158_00196, J158_00503, J158_01258, J158_04222.
(19) (3R)-3-Hydroxydodecanoyl-[acyl-carrier protein] <=> trans-Dodec-2-enoyl-[acp]. (3R)-3-Hydroxydodecanoyl-[acyl-carrier protein] <=> trans-Dodec-2-enoyl-[acp] + H2O (R04965, EC 4.2.1.59). Catalysed by 3-hydroxyacyl-[acyl-carrier protein] dehydratase / trans-2-decenoyl-[acyl-carrier protein] isomerase: J158_03785; 3-hydroxyacyl-[acyl-carrier-protein] dehydratase: J158_01552.
(20) trans-Dodec-2-enoyl-[acp] <=> Dodecanoyl-[acyl-carrier protein]. Dodecanoyl-[acyl-carrier protein] + NAD+ <=> trans-Dodec-2-enoyl-[acp] + NADH + H+ (R04724, EC 1.3.1.9). Catalysed by enoyl-[acyl-carrier protein] reductase / trans-2-enoyl-CoA reductase (NAD+): J158_00254.
(21) Dodecanoyl-[acyl-carrier protein] + Malonyl-[acyl-carrier protein] => 3-Oxotetradecanoyl-[acp]. Dodecanoyl-[acyl-carrier protein] + Malonyl-[acyl-carrier protein] <=> 3-Oxotetradecanoyl-[acp] + CO2 + Acyl-carrier protein (R04726, EC 2.3.1.179, 2.3.1.41). Catalysed by 3-oxoacyl-[acyl-carrier-protein] synthase I: J158_03786, J158_04217; 3-oxoacyl-[acyl-carrier-protein] synthase II: J158_01260.
(22) 3-Oxotetradecanoyl-[acp] <=> (3R)-3-Hydroxytetradecanoyl-[acyl-carrier protein]. (3R)-3-Hydroxytetradecanoyl-[acyl-carrier protein] + NADP+ <=> 3-Oxotetradecanoyl-[acp] + NADPH + H+ (R04566, EC 1.1.1.100). Catalysed by 3-oxoacyl-[acyl-carrier protein] reductase: J158_00196, J158_00503, J158_01258, J158_04222.
(23) (3R)-3-Hydroxytetradecanoyl-[acyl-carrier protein] <=> trans-Tetradec-2-enoyl-[acp]. (3R)-3-Hydroxytetradecanoyl-[acyl-carrier protein] <=> trans-Tetradec-2-enoyl-[acp] + H2O (R04568, EC 4.2.1.59). Catalysed by 3-hydroxyacyl-[acyl-carrier protein] dehydratase / trans-2-decenoyl-[acyl-carrier protein] isomerase: J158_03785; 3-hydroxyacyl-[acyl-carrier-protein] dehydratase: J158_01552.
(24) trans-Tetradec-2-enoyl-[acp] <=> Tetradecanoyl-[acp]. Tetradecanoyl-[acp] + NAD+ <=> trans-Tetradec-2-enoyl-[acp] + NADH + H+ (R04966, EC 1.3.1.9). Catalysed by enoyl-[acyl-carrier protein] reductase / trans-2-enoyl-CoA reductase (NAD+): J158_00254.
(25) Tetradecanoyl-[acp] + Malonyl-[acyl-carrier protein] => 3-Oxohexadecanoyl-[acp]. Tetradecanoyl-[acp] + Malonyl-[acyl-carrier protein] <=> 3-Oxohexadecanoyl-[acp] + CO2 + Acyl-carrier protein (R04968, EC 2.3.1.179, 2.3.1.41). Catalysed by 3-oxoacyl-[acyl-carrier-protein] synthase I: J158_03786, J158_04217; 3-oxoacyl-[acyl-carrier-protein] synthase II: J158_01260.
(26) 3-Oxohexadecanoyl-[acp] <=> (3R)-3-Hydroxypalmitoyl-[acyl-carrier protein]. (3R)-3-Hydroxypalmitoyl-[acyl-carrier protein] + NADP+ <=> 3-Oxohexadecanoyl-[acp] + NADPH + H+ (R04543, EC 1.1.1.100). Catalysed by 3-oxoacyl-[acyl-carrier protein] reductase: J158_00196, J158_00503, J158_01258, J158_04222.
(27) (3R)-3-Hydroxypalmitoyl-[acyl-carrier protein] <=> trans-Hexadec-2-enoyl-[acp]. (3R)-3-Hydroxypalmitoyl-[acyl-carrier protein] <=> trans-Hexadec-2-enoyl-[acp] + H2O (R04544, EC 4.2.1.59). Catalysed by 3-hydroxyacyl-[acyl-carrier protein] dehydratase / trans-2-decenoyl-[acyl-carrier protein] isomerase: J158_03785; 3-hydroxyacyl-[acyl-carrier-protein] dehydratase: J158_01552.
(28) trans-Hexadec-2-enoyl-[acp] <=> Hexadecanoyl-[acp]. Hexadecanoyl-[acp] + NAD+ <=> trans-Hexadec-2-enoyl-[acp] + NADH + H+ (R04969, EC 1.3.1.9). Catalysed by enoyl-[acyl-carrier protein] reductase / trans-2-enoyl-CoA reductase (NAD+): J158_00254.

[Fatty acid biosynthesis, initiation (module M00082, complete in this genome)]
(1) Acetyl-CoA <=> Malonyl-CoA. ATP + Acetyl-CoA + HCO3- <=> ADP + Orthophosphate + Malonyl-CoA (R00742, EC 6.4.1.2). Catalysed by acetyl-CoA carboxylase, biotin carboxylase subunit: J158_00648; acetyl-CoA carboxylase carboxyl transferase subunit alpha: J158_01547; acetyl-CoA carboxylase carboxyl transferase subunit beta: J158_02882; acetyl-CoA carboxylase biotin carboxyl carrier protein: J158_00650.
(2) Malonyl-CoA => Malonyl-[acyl-carrier protein]. Malonyl-CoA + Acyl-carrier protein <=> CoA + Malonyl-[acyl-carrier protein] (R01626, EC 2.3.1.39). Catalysed by [acyl-carrier-protein] S-malonyltransferase: J158_00685, J158_01257.
(3) From the substrate of step 1: Acetyl-CoA => Acetyl-[acyl-carrier protein]. Reaction R01624. No gene is listed for this step.
(4) Acetyl-[acyl-carrier protein] + Malonyl-[acyl-carrier protein] => Acetoacetyl-[acp]. Reaction R04355 (J158_03786, J158_04217, J158_01260), as in step 1 of module M00083.
Alternative to steps 3-4: Acetyl-CoA + Malonyl-[acyl-carrier protein] => Acetoacetyl-[acp]. Acetyl-CoA + Malonyl-[acyl-carrier protein] <=> Acetoacetyl-[acp] + CoA + CO2 (R10707, EC 2.3.1.180). Catalysed by 3-oxoacyl-[acyl-carrier-protein] synthase III: J158_01255, J158_02110, J158_02739.

[Further reactions]
Hexadecanoic acid => Palmitoyl-CoA. ATP + Hexadecanoic acid + CoA <=> AMP + Palmitoyl-CoA + Diphosphate (R01280, EC 6.2.1.3). Catalysed by long-chain-fatty-acid---CoA ligase: J158_02024.
Acyl-[acyl-carrier protein] + Malonyl-[acyl-carrier protein] => 3-Oxoacyl-[acyl-carrier protein]. Acyl-[acyl-carrier protein] + Malonyl-[acyl-carrier protein] <=> 3-Oxoacyl-[acyl-carrier protein] + CO2 + Acyl-carrier protein (R02768, EC 2.3.1.179, 2.3.1.41). Catalysed by 3-oxoacyl-[acyl-carrier-protein] synthase I: J158_03786, J158_04217; 3-oxoacyl-[acyl-carrier-protein] synthase II: J158_01260.
3-Oxoacyl-[acyl-carrier protein] <=> (3R)-3-Hydroxyacyl-[acyl-carrier protein]. (3R)-3-Hydroxyacyl-[acyl-carrier protein] + NADP+ <=> 3-Oxoacyl-[acyl-carrier protein] + NADPH + H+ (R02767, EC 1.1.1.100). Catalysed by 3-oxoacyl-[acyl-carrier protein] reductase: J158_00196, J158_00503, J158_01258, J158_04222.
(3R)-3-Hydroxyacyl-[acyl-carrier protein] <=> trans-2,3-Dehydroacyl-[acyl-carrier protein]. (3R)-3-Hydroxyacyl-[acyl-carrier protein] <=> trans-2,3-Dehydroacyl-[acyl-carrier protein] + H2O (R10208, EC 4.2.1.59). Catalysed by 3-hydroxyacyl-[acyl-carrier protein] dehydratase / trans-2-decenoyl-[acyl-carrier protein] isomerase: J158_03785; 3-hydroxyacyl-[acyl-carrier-protein] dehydratase: J158_01552.
trans-2,3-Dehydroacyl-[acyl-carrier protein] <=> Acyl-[acyl-carrier protein]. Acyl-[acyl-carrier protein] + NAD+ <=> trans-2,3-Dehydroacyl-[acyl-carrier protein] + NADH + H+ (R01403, EC 1.3.1.9). Catalysed by enoyl-[acyl-carrier protein] reductase / trans-2-enoyl-CoA reductase (NAD+): J158_00254.
Hexadecanoyl-[acp] + Malonyl-[acyl-carrier protein] => 3-Oxostearoyl-[acp]. Hexadecanoyl-[acp] + Malonyl-[acyl-carrier protein] <=> 3-Oxostearoyl-[acp] + Acyl-carrier protein + CO2 (R07762, EC 2.3.1.179, 2.3.1.41). Catalysed by 3-oxoacyl-[acyl-carrier-protein] synthase I: J158_03786, J158_04217; 3-oxoacyl-[acyl-carrier-protein] synthase II: J158_01260.
3-Oxostearoyl-[acp] <=> (3R)-3-Hydroxyoctadecanoyl-[acyl-carrier protein]. 3-Oxostearoyl-[acp] + NADPH + H+ <=> (3R)-3-Hydroxyoctadecanoyl-[acyl-carrier protein] + NADP+ (R07763, EC 1.1.1.100). Catalysed by 3-oxoacyl-[acyl-carrier protein] reductase: J158_00196, J158_00503, J158_01258, J158_04222.
(3R)-3-Hydroxyoctadecanoyl-[acyl-carrier protein] <=> (2E)-Octadecenoyl-[acp]. (3R)-3-Hydroxyoctadecanoyl-[acyl-carrier protein] <=> (2E)-Octadecenoyl-[acp] + H2O (R07764, EC 2.3.1.-, 4.2.1.-). Catalysed by 3-hydroxyacyl-[acyl-carrier-protein] dehydratase: J158_01552.
trans-Dec-2-enoyl-[acp] <=> cis-Dec-3-enoyl-[acp] (R07639, EC 5.3.3.14). Catalysed by 3-hydroxyacyl-[acyl-carrier protein] dehydratase / trans-2-decenoyl-[acyl-carrier protein] isomerase: J158_03785.
Long-chain fatty acid => Long-chain acyl-CoA. ATP + Long-chain fatty acid + CoA <=> AMP + Diphosphate + Long-chain acyl-CoA (R00390, EC 6.2.1.3). Catalysed by long-chain-fatty-acid---CoA ligase: J158_02024.

[Other genes on the map]
J158_01259: acyl carrier protein [K02078]
J158_04233: Acyl carrier protein [K02078]

[Modules complete in this genome]
beta-Oxidation, acyl-CoA synthesis (M00086)
Fatty acid biosynthesis, initiation (M00082)
Fatty acid biosynthesis, elongation (M00083)
